One subsystem of L_lactis_3A (DriesClose/Validation-PaRMMoSaHN), a genome-scale metabolic model of an organism or community that the file does not name: 40 reactions and 9 genes.

reaction | equation | compartment | EC | gene rule | PMID
Dodecanoyl-[acyl-carrier protein]:malonyl-CoA C-acyltransferase(decarboxylating, oxoacyl- and enoyl-reducing) | H+ + NADH + (2E)-Dodecenoyl-[acp] => NAD + Dodecanoyl-ACP | cytosol | 1.3.1.9 | EABAIN_02770 or EABAIN_03965 | -
dodecanoyl-[acyl-carrier-protein]:malonyl-[acyl-carrier-protein] C-acyltransferase (decarboxylating) | H+ + Dodecanoyl-ACP + Malonyl-acyl-carrierprotein- => CO2 + 3-oxotetradecanoyl-acp + ACP | cytosol | 2.3.1.180 | EABAIN_03965 or EABAIN_04180 or EABAIN_04200 | -
Dodecanoyl-[acyl-carrier-protein] hydrolase | H2O + Dodecanoyl-ACP => H+ + ACP + ddca | cytosol | 3.1.2.21 | EABAIN_04460 or EABAIN_04575 or EABAIN_13095 | -
(3R)-3-Hydroxybutanoyl-[acyl-carrier-protein] hydro-lyase | (R)-3-Hydroxybutanoyl-[acyl-carrier protein] => H2O + But-2-enoyl-[acyl-carrier protein] | cytosol | 4.2.1.59, 4.2.1.58, 4.2.1.60, 4.2.1.61 | EABAIN_02765 or EABAIN_04210 | -
Butyryl-[acyl-carrier protein]:malonyl-CoA C-acyltransferase(decarboxylating, oxoacyl- and enoyl-reducing) | H+ + NADH + But-2-enoyl-[acyl-carrier protein] => NAD + Butyryl-ACP | cytosol | 1.3.1.9 | EABAIN_02770 or EABAIN_03965 | -
butyryl-[acyl-carrier protein]:malonyl-[acyl-carrier-protein] C-acyltransferase (decarboxylating) | H+ + Butyryl-ACP + Malonyl-acyl-carrierprotein- => CO2 + 3-Oxohexanoyl-[acp] + ACP | cytosol | 2.3.1.180 | EABAIN_03965 or EABAIN_04180 or EABAIN_04200 | -
3-hydroxyacyl-[acyl-carrier-protein] dehydratase (n-C4:0) | (R)-3-Hydroxyacyl-[acyl-carrier protein] <=> H2O + But-2-enoyl-[acyl-carrier protein] | cytosol | 4.2.1.59, 4.2.1.58, 4.2.1.60, 4.2.1.61 | EABAIN_02765 or EABAIN_04210 | -
(3R)-3-Hydroxybutanoyl-[acyl-carrier-protein] hydro-lyase | D-3-Hydroxyhexanoyl-[acp] <=> H2O + (2E)-Hexenoyl-[acp] | cytosol | 4.2.1.59, 4.2.1.58, 4.2.1.60, 4.2.1.61 | EABAIN_02765 or EABAIN_03965 or EABAIN_04210 | -
Hexanoyl-[acyl-carrier protein]:malonyl-CoA C-acyltransferase(decarboxylating, oxoacyl- and enoyl-reducing) | H+ + NADH + (2E)-Hexenoyl-[acp] => NAD + Hexanoyl-ACP | cytosol | 1.3.1.9 | EABAIN_02770 or EABAIN_03965 | -
hexanoyl-[acyl-carrier protein]:malonyl-[acyl-carrier-protein] C-acyltransferase (decarboxylating) | H+ + Hexanoyl-ACP + Malonyl-acyl-carrierprotein- => CO2 + 3-oxooctanoyl-acp + ACP | cytosol | 2.3.1.180 | EABAIN_03965 or EABAIN_04180 or EABAIN_04200 | -
(3R)-3-Hydroxypalmitoyl-[acyl-carrier-protein] hydro-lyase | R-3-hydroxypalmitoyl-acyl-carrierprotein- <=> H2O + (2E)-Hexadecenoyl-[acp] | cytosol | 4.2.1.59, 4.2.1.58, 4.2.1.60, 4.2.1.61 | EABAIN_02765 or EABAIN_03965 or EABAIN_04210 | -
Hexadecanoyl-[acyl-carrier protein]:malonyl-CoA C-acyltransferase(decarboxylating, oxoacyl- and enoyl-reducing) | H+ + NADH + (2E)-Hexadecenoyl-[acp] => NAD + hexadecanoyl-acp | cytosol | 1.3.1.9 | EABAIN_02770 or EABAIN_03965 | -
trans hexadecenoyl-[acp] reductase | H+ + NADH + (2E)-Hexadecenoyl-[acp] => NAD + Palmitoyl-ACP | cytosol | 1.3.1.9 | EABAIN_02770 | -
(3R)-3-Hydroxybutanoyl-[acyl-carrier-protein] hydro-lyase | (R)-3-Hydroxydecanoyl-[acyl-carrier protein] <=> H2O + (2E)-Decenoyl-[acp] | cytosol | 4.2.1.59, 4.2.1.58, 4.2.1.60, 4.2.1.61 | EABAIN_02765 or EABAIN_03965 or EABAIN_04210 | -
Decanoyl-[acyl-carrier protein]:malonyl-CoA C-acyltransferase(decarboxylating, oxoacyl- and enoyl-reducing) | H+ + NADH + (2E)-Decenoyl-[acp] => NAD + Decanoyl-ACP | cytosol | 1.3.1.9 | EABAIN_02770 or EABAIN_03965 | -
Decanoyl-[acyl-carrier protein]:malonyl-[acyl-carrier-protein] C-acyltransferase (decarboxylating) | H+ + Decanoyl-ACP + Malonyl-acyl-carrierprotein- => CO2 + 3-oxododecanoyl-acp + ACP | cytosol | 2.3.1.180 | EABAIN_03965 or EABAIN_04180 or EABAIN_04200 | -
fatty-acyl-ACP hydrolase | H2O + Decanoyl-ACP => H+ + ACP + Decanoate | cytosol | 3.1.2.14 | - | -
(3R)-3-Hydroxybutanoyl-[acyl-carrier-protein] hydro-lyase | (R)-3-Hydroxyoctanoyl-[acyl-carrier protein] => H2O + (2E)-Octenoyl-[acp] | cytosol | 4.2.1.59, 4.2.1.58, 4.2.1.60, 4.2.1.61 | EABAIN_02765 or EABAIN_03965 or EABAIN_04210 | -
Octanoyl-[acyl-carrier protein]:malonyl-CoA C-acyltransferase(decarboxylating, oxoacyl- and enoyl-reducing) | H+ + NADH + (2E)-Octenoyl-[acp] => NAD + Octanoyl-ACP | cytosol | 1.3.1.9 | EABAIN_02770 or EABAIN_03965 | -
Octanoyl-[acyl-carrier protein]:malonyl-[acyl-carrier-protein] C-acyltransferase (decarboxylating) | H+ + Octanoyl-ACP + Malonyl-acyl-carrierprotein- => CO2 + 3-oxodecanoyl-acp + ACP | cytosol | 2.3.1.180 | EABAIN_03965 or EABAIN_04180 or EABAIN_04200 | -
fatty-acyl-ACP hydrolase | H2O + Octanoyl-ACP => H+ + ACP + octanoate | cytosol | 3.1.2.14 | - | -
(3R)-3-Hydroxypalmitoyl-[acyl-carrier-protein] hydro-lyase | HMA <=> H2O + (2E)-Tetradecenoyl-[acp] | cytosol | 4.2.1.59, 4.2.1.58, 4.2.1.60, 4.2.1.61 | EABAIN_02765 or EABAIN_03965 or EABAIN_04210 | -
Tetradecanoyl-[acyl-carrier protein]:malonyl-CoA C-acyltransferase(decarboxylating, oxoacyl- and enoyl-reducing) | H+ + NADH + (2E)-Tetradecenoyl-[acp] => NAD + Myristoyl-ACP | cytosol | 1.3.1.9 | EABAIN_02770 or EABAIN_03965 | -
Tetradecanoyl-[acyl-carrier protein]:malonyl-[acyl-carrier-protein] C-acyltransferase (decarboxylating) | H+ + Myristoyl-ACP + Malonyl-acyl-carrierprotein- => CO2 + 3-oxohexadecanoyl-acp + ACP | cytosol | 2.3.1.180 | EABAIN_03965 or EABAIN_04180 or EABAIN_04200 | -
fatty-acyl-ACP hydrolase | H2O + Myristoyl-ACP => H+ + ACP + Myristic acid | cytosol | 3.1.2.14 | - | -
Acyl-[acyl-carrier-protein]:malonyl-[acyl-carrier-protein] C-acyltransferase (decarboxylating) | H+ + Malonyl-acyl-carrierprotein- + Acetyl-ACP => CO2 + Acetoacetyl-ACP + ACP | cytosol | 2.3.1.180 | EABAIN_03965 or EABAIN_04180 or EABAIN_04200 | -
acyl-[acyl-carrier-protein]:NAD+ oxidoreductase | H+ + NADH + trans-2,3-Dehydroacyl-[acyl-carrier protein] => NAD + Acyl-[acyl-carrier protein] | cytosol | 1.3.1.9 | EABAIN_02770 | -
(3R)-3-Hydroxypalmitoyl-[acyl-carrier protein] hydro-lyase | R-3-hydroxypalmitoyl-acyl-carrierprotein- <=> H2O + 2-Hexadecenoyl-[acyl-carrier protein] | cytosol | 4.2.1.59, 4.2.1.58, 4.2.1.60, 4.2.1.61 | EABAIN_02765 or EABAIN_04210 | -
rxn07579 | H+ + NADH + (2E)-Octadecenoyl-[acp] => NAD + Stearoyl-[acyl-carrier protein] | cytosol | 1.3.1.9 | EABAIN_02770 | -
RXN-9548 | H2O + Stearoyl-[acyl-carrier protein] => H+ + ACP + ocdca | cytosol | 3.1.2.14 | - | -
3-hydroxyacyl-[acyl-carrier-protein] dehydratase (n-C12:1) | (R)-3-hydroxy-cis-dodec-5-enoyl-[acyl-carrier protein] => H2O + trans-3-cis-5-dodecenoyl-[acyl-carrier protein] | cytosol | 4.2.1.59, 4.2.1.58, 4.2.1.60, 4.2.1.61 | EABAIN_02765 or EABAIN_04210 | -
enoyl-[acyl-carrier-protein] reductase (NADH) (n-C12:1) | H+ + NADH + trans-3-cis-5-dodecenoyl-[acyl-carrier protein] <=> NAD + cis-dodec-5-enoyl-[acyl-carrier protein] | cytosol | 1.3.1.9 | EABAIN_02770 | -
3-hydroxyacyl-[acyl-carrier-protein] dehydratase (n-C14:1) | (R)-3-hydroxy-cis-myristol-7-eoyl-[acyl-carrier protein] => H2O + trans-3-cis-7-myristoleoyl-[acyl-carrier protein] | cytosol | 4.2.1.59, 4.2.1.58, 4.2.1.60, 4.2.1.61 | EABAIN_02765 or EABAIN_04210 | -
enoyl-[acyl-carrier-protein] reductase (NADH) (n-C14:1) | H+ + NADH + trans-3-cis-7-myristoleoyl-[acyl-carrier protein] <=> NAD + Tetradecenoyl-ACP | cytosol | 1.3.1.9 | EABAIN_02770 | -
3-hydroxyacyl-[acyl-carrier-protein] dehydratase (n-C16:1) | (R)-3-hydroxy-cis-palm-9-eoyl-[acyl-carrier protein] => H2O + trans-3-cis-9-palmitoleoyl-[acyl-carrier protein] | cytosol | 4.2.1.59, 4.2.1.58, 4.2.1.60, 4.2.1.61 | EABAIN_02765 or EABAIN_04210 | -
enoyl-[acyl-carrier-protein] reductase (NADH) (n-C16:1) | H+ + NADH + trans-3-cis-9-palmitoleoyl-[acyl-carrier protein] <=> NAD + Hexadecenoyl-ACP | cytosol | 1.3.1.9 | EABAIN_02770 | -
3-hydroxyacyl-[acyl-carrier-protein] dehydratase (n-C18:0) | R-3-Hydroxyoctadecanoyl-acyl-carrierprotein- => H2O + trans-octadec-2-enoyl-[acyl-carrier protein] | cytosol | 4.2.1.59, 4.2.1.58, 4.2.1.60, 4.2.1.61 | EABAIN_02765 or EABAIN_04210 | -
3-hydroxyacyl-[acyl-carrier-protein] dehydratase (n-C18:1) | (R)-3-hydroxy-cis-vacc-11-enoyl-[acyl-carrier protein] => H2O + trans-3-cis-11-vacceoyl-[acyl-carrier protein] | cytosol | 4.2.1.59, 4.2.1.58, 4.2.1.60, 4.2.1.61 | EABAIN_02765 or EABAIN_04210 | -
enoyl-[acyl-carrier-protein] reductase (NADH) (n-C18:1) | H+ + NADH + trans-3-cis-11-vacceoyl-[acyl-carrier protein] <=> NAD + Octadecenoyl-ACP | cytosol | 1.3.1.9 | EABAIN_02770 | -
fatty-acyl-ACP hydrolase | H2O + Octadecanoyl-ACP => H+ + ACP + ocdca | cytosol | 3.1.2.14 | - | -

Genes: EABAIN_02770, EABAIN_03965, EABAIN_02765, EABAIN_04210, EABAIN_04180, EABAIN_04200, EABAIN_04460, EABAIN_04575, EABAIN_13095

Subsystem: cis-vaccenate biosynthesis